Acinetobacter_pittii_TG6411_SEED_model (opencobra/COBRA.papers): Methane metabolism
Organism: Acinetobacter pittii TG6411
5 reactions and 6 genes.
The model file names no subsystems; reactions are grouped by the subsystem or pathway that their identifiers have in BiGG, VMH, KEGG or MetaCyc, so a group may be only a fragment of its pathway.

- NAD + S-(Hydroxymethyl)glutathione <=> NADH + H+ + S-Formylglutathione in the cytosol_0. S-(hydroxymethyl)glutathione dehydrogenase (EC 1.-.-.-, 1.1.1.284), encoded by B801_RS0104070 or B801_RS0104235.
- Formaldehyde + D-Xylulose5-phosphate <=> Glyceraldehyde3-phosphate + Glycerone in the cytosol_0. D-Xylulose-5-phosphate:formaldehyde glycolaldehydetransferase (EC 2.2.1.3), encoded by WP_017400448.1.
- D-fructose-1,6-bisphosphate <=> Glycerone-phosphate + Glyceraldehyde3-phosphate in the cytosol_0. D fructose 1 6 bisphosphate D glyceraldehyde 3 phosphate lyase glycerone phosphate forming (EC 4.1.2.13), encoded by B801_RS0109495.
- H2O + D-fructose-1,6-bisphosphate => Phosphate + D-fructose-6-phosphate in the cytosol_0. D-Fructose-1,6-bisphosphate 1-phosphohydrolase (EC 3.1.3.11), encoded by B801_RS0107185.
- Phosphoenolpyruvate + Sulfite => (2R)-Phosphosulfolactate in the cytosol_0. (2R)-O-phospho-3-sulfolactate sulfo-lyase (EC 4.4.1.19), encoded by WP_017398852.1.